l_helveticus_CNRZ32 (BioSystemsUM/lab_models): Cysteine Metabolism
Organism: an organism or community that the file does not name
4 reactions and 4 genes.
The model file names no subsystems; reactions are grouped by the subsystem or pathway that their identifiers have in BiGG, VMH, KEGG or MetaCyc, so a group may be only a fragment of its pathway.

1. 3',5'-bisphosphate nucleotidase, EC 3.1.3.7, 3.1.3.97
   H2O + Adenosine 3,5-bisphosphate => AMP + Phosphate  (cytoplasm)
   Genes: LHE_RS21240

2. Serine O-acetyltransferase, EC 2.3.1.30
   Acetyl-CoA + L-Serine => O-Acetyl-L-serine + CoA  (cytoplasm)
   Genes: LHE_RS18805 or LHE_RS13160

3. Cysteine synthase, thioredoxin, EC 2.5.1.47, 2.5.1.49, 4.2.99.8
   O-Acetyl-L-serine + Reduced thioredoxin + Thiosulfate <=> Acetate + L-Cysteine + H+ + Sulfite + Oxidized thioredoxin  (cytoplasm)
   Genes: LHE_RS13150

4. Cysteine synthase, EC 2.5.1.47, 2.5.1.65
   O-Acetyl-L-serine + Hydrogen sulfide => Acetate + L-Cysteine + H+  (cytoplasm)
   Genes: LHE_RS13150